One subsystem of EMBL GEMs Serratia rubidaea 1122, a genome-scale metabolic model of Serratia rubidaea 1122: 12 reactions and 10 genes.
The model file names no subsystems; reactions are grouped by the subsystem or pathway that their identifiers have in BiGG, VMH, KEGG or MetaCyc, so a group may be only a fragment of its pathway.

1. Murein D,D-carboxypeptidase (murein5p3p) (periplasm), EC 3.4.16.4
   H2O + Two linked disacharide pentapeptide and tripeptide murein units (uncrosslinked, middle of chain) -> D-Alanine + Two linked disacharide tetrapeptide and tripeptide murein units (uncrosslinked, middle of chain)  (periplasm)
   Genes: I6G83_RS14760 or dacB or WP_061324013.1 or WP_061324770.1

2. Murein L,D-carboxypeptidase (murein4p3p) (periplasm), EC 3.4.17.13
   H2O + Two linked disacharide tetrapeptide and tripeptide murein units (uncrosslinked, middle of chain) -> D-Alanine + Two linked disacharide tripeptide murein units (uncrosslinked, middle of chain)  (periplasm)

3. Murein polymerizing transglycosylase
   2 Undecaprenyl-diphospho-N-acetylmuramoyl-(N-acetylglucosamine)-L-ala-D-glu-meso-2,6-diaminopimeloyl-D-ala-D-ala [cytosol] -> 2 H+ [cytosol] + 2 Undecaprenyl diphosphate [cytosol] + Two linked disacharide pentapeptide murein units (uncrosslinked, middle of chain) [periplasm]
   Genes: WP_061321925.1 or WP_061322379.1 or (murJ and WP_061321925.1)

4. Murein crosslinking transpeptidase 1A:(A2pm->D-ala) (periplasm)
   Two linked disacharide pentapeptide murein units (uncrosslinked, middle of chain) -> D-Alanine + Two disacharide linked murein units, pentapeptide crosslinked tetrapeptide (A2pm->D-ala) (middle of chain)  (periplasm)
   Genes: I6G83_RS10540 or WP_061321925.1 or WP_061322379.1 or mrdA

5. Murein D,D-carboxypeptidase (murein5px4p) (periplasm), EC 3.4.16.4
   H2O + Two disacharide linked murein units, pentapeptide crosslinked tetrapeptide (A2pm->D-ala) (middle of chain) -> D-Alanine + Two disacharide linked murein units, tetrapeptide corsslinked tetrapeptide (A2pm->D-ala) (middle of chain)  (periplasm)
   Genes: I6G83_RS14760 or dacB or WP_061324013.1 or WP_061324770.1

6. Murein L,D-carboxypeptidase (murein5px4p) (periplasm), EC 3.4.17.13
   H2O + Two disacharide linked murein units, pentapeptide crosslinked tetrapeptide (A2pm->D-ala) (middle of chain) -> D-Alanyl-D-alanine + Two disacharide linked murein units, tripeptide crosslinked tetrapeptide (A2pm->D-ala) (middle of chain)  (periplasm)

7. Murein crosslinking transpeptidase 1B:(A2pm->A2pm) (periplasm)
   Two linked disacharide pentapeptide murein units (uncrosslinked, middle of chain) -> D-Alanyl-D-alanine + Two disacharide linked murein units, pentapeptide corsslinked tripeptide (A2pm->A2pm) (middle of chain)  (periplasm)
   Genes: WP_061321925.1 or WP_061322379.1

8. Murein D,D-carboxypeptidase (murein5p5p) (periplasm), EC 3.4.16.4
   H2O + Two linked disacharide pentapeptide murein units (uncrosslinked, middle of chain) -> D-Alanine + Two linked disacharide pentapeptide and tetrapeptide murein units (uncrosslinked, middle of chain)  (periplasm)
   Genes: I6G83_RS14760 or dacB or WP_061324013.1 or WP_061324770.1

9. Murein D,D-carboxypeptidase (murein5p4p) (periplasm), EC 3.4.16.4
   H2O + Two linked disacharide pentapeptide and tetrapeptide murein units (uncrosslinked, middle of chain) -> D-Alanine + Two linked disacharide tetrapeptide murein units (uncrosslinked, middle of chain)  (periplasm)
   Genes: I6G83_RS14760 or dacB or WP_061324013.1 or WP_061324770.1

10. Murein polymerizing transglycosylase 2 (three linked units)
   Undecaprenyl-diphospho-N-acetylmuramoyl-(N-acetylglucosamine)-L-ala-D-glu-meso-2,6-diaminopimeloyl-D-ala-D-ala [cytosol] + Two linked disacharide pentapeptide murein units (uncrosslinked, middle of chain) [periplasm] -> H+ [cytosol] + Undecaprenyl diphosphate [cytosol] + Three linked disacharide pentapeptide murein units (uncrosslinked, middle of chain) [periplasm]
   Genes: mtgA or WP_061321925.1 or WP_061322379.1 or (murJ and WP_061321925.1)

11. Murein crosslinking transpeptidase 1A:(A2pm->D-ala) (periplasm)
   Three linked disacharide pentapeptide murein units (uncrosslinked, middle of chain) -> 2 D-Alanine + Three disacharide linked murein units (pentapeptide crosslinked tetrapeptide (A2pm->D-ala) tetrapeptide corsslinked tetrapeptide (A2pm->D-ala)) (middle of chain)  (periplasm)
   Genes: I6G83_RS10540 or WP_061321925.1 or WP_061322379.1 or mrdA

12. Murein D,D-carboxypeptidase (murein5px4px4p) (periplasm), EC 3.4.16.4
   H2O + Three disacharide linked murein units (pentapeptide crosslinked tetrapeptide (A2pm->D-ala) tetrapeptide corsslinked tetrapeptide (A2pm->D-ala)) (middle of chain) -> D-Alanine + Three disacharide linked murein units (tetrapeptide crosslinked tetrapeptide (A2pm->D-ala) & tetrapeptide corsslinked tetrapeptide (A2pm->D-ala)) (middle of chain)  (periplasm)
   Genes: I6G83_RS14760 or dacB or WP_061324013.1 or WP_061324770.1

Genes: I6G83_RS10540, WP_061321925.1, WP_061322379.1, mrdA, I6G83_RS14760, dacB, WP_061324013.1, WP_061324770.1, murJ, mtgA

Subsystem: Murein Biosynthesis